glycerolipid metabolism in an organism or community that the file does not name
Subsystem of Model Exported from COBRA Toolbox (emilpaulitz/PCM), a genome-scale metabolic model of an organism or community that the file does not name. It holds 3 reactions and 5 genes.

reaction | equation | compartment | EC | gene rule | PMID
R00847: ATP:glycerol 3-phosphotransferase | Adenosine 5-triphosphate + Glycerol <=> Adenosine 5-diphosphate + H+, proton + sn-Glycerol 3-phosphate | chloroplast | 2.7.1.30 | Potri.009G122300 or Potri.003G030900 | -
SQD1: UDP-sulfoquinovose synthase | UDP-Glucose + H+, proton + Sulfite => H2O, water + UDP-6-sulfoquinovose | chloroplast | 3.13.1.1 | - | -
R00851: acyl-CoA:sn-glycerol-3-phosphate 1-O-acyltransferase | sn-Glycerol 3-phosphate + Acyl-CoA <=> CoA + 2 H+, proton + 1-Acyl-sn-glycerol 3-phosphate | chloroplast | 2.3.1.15 | EPI10_003161 or EPI10_015064 or EPI10_025955 | -